Pathway: Amino sugar and nucleotide sugar metabolism - Methanothermobacter sp. MT-2
KEGG pathway metz00520
Organism: Methanothermobacter sp. MT-2 (Prokaryotes > Archaea > Methanobacteriota > Methanothermobacter)
Projected from a reference pathway through KEGG orthologs, so not all of it need apply to this organism.
Class: Metabolism > Glycan biosynthesis and metabolism

## UDP-GlcNAc biosynthesis, prokaryotes, Fru-6P => UDP-GlcNAc (module M00909, complete in this genome)
(1) D-Fructose 6-phosphate => D-Glucosamine 6-phosphate. L-Glutamine + D-Fructose 6-phosphate <=> L-Glutamate + D-Glucosamine 6-phosphate (R00768, EC 2.6.1.16). Catalysed by glutamine---fructose-6-phosphate transaminase (isomerizing): METMT2_0621, METMT2_0930.
(2) D-Glucosamine 6-phosphate <=> alpha-D-Glucosamine 1-phosphate. alpha-D-Glucosamine 1-phosphate <=> D-Glucosamine 6-phosphate (R02060, EC 5.4.2.10). Catalysed by phosphoglucosamine mutase: METMT2_0135.
(3) alpha-D-Glucosamine 1-phosphate => N-Acetyl-alpha-D-glucosamine 1-phosphate. Acetyl-CoA + alpha-D-Glucosamine 1-phosphate <=> CoA + N-Acetyl-alpha-D-glucosamine 1-phosphate (R05332, EC 2.3.1.157). Catalysed by UDP-N-acetylglucosamine diphosphorylase / glucose-1-phosphate thymidylyltransferase / UDP-N-acetylgalactosamine diphosphorylase / glucosamine-1-phosphate N-acetyltransferase / galactosamine-1-phosphate N-acetyltransferase: METMT2_0134.
(4) N-Acetyl-alpha-D-glucosamine 1-phosphate => UDP-N-acetyl-alpha-D-glucosamine. UTP + N-Acetyl-alpha-D-glucosamine 1-phosphate <=> Diphosphate + UDP-N-acetyl-alpha-D-glucosamine (R00416, EC 2.7.7.23). Catalysed by UDP-N-acetylglucosamine diphosphorylase / glucose-1-phosphate thymidylyltransferase / UDP-N-acetylgalactosamine diphosphorylase / glucosamine-1-phosphate N-acetyltransferase / galactosamine-1-phosphate N-acetyltransferase: METMT2_0134.

## UDP-Galf biosynthesis, UDP-Glc => UDP-Galf (module M01004, complete in this genome)
(1) UDP-glucose <=> UDP-alpha-D-galactose (R00291, EC 5.1.3.2). Catalysed by UDP-glucose 4-epimerase: METMT2_0431.
(2) UDP-alpha-D-galactose <=> UDP-alpha-D-galactofuranose (R00505, EC 5.4.99.9). Catalysed by UDP-galactopyranose mutase: METMT2_0633.

## UDP-GalNAc biosynthesis, Fru-6P => UDP-GalNAc (module M01002, partly present)
(1) D-Fructose 6-phosphate => D-Glucosamine 6-phosphate. Reaction R00768 (METMT2_0621, METMT2_0930), as in step 1 of module M00909.
(2) D-Glucosamine 6-phosphate <=> D-Galactosamine 6-phosphate. Reaction R12220. No gene is listed for this step.
(3) D-Galactosamine 6-phosphate <=> alpha-D-Galactosamine 1-phosphate. Reaction R12221. No gene is listed for this step.
(4) alpha-D-Galactosamine 1-phosphate => N-Acetyl-alpha-D-galactosamine 1-phosphate. Acetyl-CoA + alpha-D-Galactosamine 1-phosphate <=> CoA + N-Acetyl-alpha-D-galactosamine 1-phosphate (R12242, EC 2.3.1.276). Catalysed by UDP-N-acetylglucosamine diphosphorylase / glucose-1-phosphate thymidylyltransferase / UDP-N-acetylgalactosamine diphosphorylase / glucosamine-1-phosphate N-acetyltransferase / galactosamine-1-phosphate N-acetyltransferase: METMT2_0134.
(5) N-Acetyl-alpha-D-galactosamine 1-phosphate <=> UDP-N-acetyl-D-galactosamine. UTP + N-Acetyl-alpha-D-galactosamine 1-phosphate <=> Diphosphate + UDP-N-acetyl-D-galactosamine (R10183, EC 2.7.7.83). Catalysed by UDP-N-acetylglucosamine diphosphorylase / glucose-1-phosphate thymidylyltransferase / UDP-N-acetylgalactosamine diphosphorylase / glucosamine-1-phosphate N-acetyltransferase / galactosamine-1-phosphate N-acetyltransferase: METMT2_0134.

## UDP-Glc biosynthesis, Glc => UDP-Glc (module M00549, partly present)
(1) alpha-D-Glucose => alpha-D-Glucose 6-phosphate. Reaction R01786 or R02189. No gene is listed for this step.
(2) alpha-D-Glucose 6-phosphate <=> D-Glucose 1-phosphate. D-Glucose 1-phosphate <=> alpha-D-Glucose 6-phosphate (R00959, EC 5.4.2.2). Catalysed by phosphomannomutase / phosphoglucomutase: METMT2_0148.
(3) D-Glucose 1-phosphate <=> UDP-glucose. UTP + D-Glucose 1-phosphate <=> Diphosphate + UDP-glucose (R00289, EC 2.7.7.9). Catalysed by UTP--glucose-1-phosphate uridylyltransferase: METMT2_0429.

## Further reactions
* D-Mannose 6-phosphate <=> D-Mannose 1-phosphate (R01818, EC 5.4.2.8). Catalysed by phosphomannomutase / phosphoglucomutase: METMT2_0148.
* UDP-N-acetyl-alpha-D-glucosamine <=> UDP-N-acetyl-D-galactosamine (R00418, EC 5.1.3.7). Catalysed by UDP-N-acetylglucosamine/UDP-N-acetyl-alpha-D-glucosaminouronate 4-epimerase: METMT2_0530.
* UDP-N-acetyl-alpha-D-glucosamine <=> UDP-N-acetyl-D-mannosamine (R00420, EC 5.1.3.14). Catalysed by UDP-N-acetylglucosamine 2-epimerase (non-hydrolysing): METMT2_0910.
* D-Glucose 1-phosphate => dTDP-glucose. dTTP + D-Glucose 1-phosphate <=> Diphosphate + dTDP-glucose (R02328, EC 2.7.7.24). Catalysed by glucose-1-phosphate thymidylyltransferase: METMT2_0191; UDP-N-acetylglucosamine diphosphorylase / glucose-1-phosphate thymidylyltransferase / UDP-N-acetylgalactosamine diphosphorylase / glucosamine-1-phosphate N-acetyltransferase / galactosamine-1-phosphate N-acetyltransferase: METMT2_0134.
* UDP-L-arabinose <=> UDP-L-arabinofuranose (R09009, EC 5.4.99.9). Catalysed by UDP-galactopyranose mutase: METMT2_0633.

## Modules complete in this genome
* UDP-GlcNAc biosynthesis, prokaryotes, Fru-6P => UDP-GlcNAc (M00909)
* UDP-Galf biosynthesis, UDP-Glc => UDP-Galf (M01004)
